beta-Alanine metabolism in Yarrowia lipolytica
Subsystem of v4.1.2 (Halion1/dFBA-Y.lipo), a genome-scale metabolic model of Yarrowia lipolytica. It holds 19 reactions and 11 genes.

reaction | equation | compartment | EC | gene rule | PMID
aldehyde dehydrogenase (acetaldehyde, NADP) | acetaldehyde + H2O + NADP(+) → acetate + 2 H+ + NADPH | cytoplasm | 1.2.1.4 | YALI0C03025g or YALI0D07942g or YALI0E00264g or YALI0F04444g | 15256563
aldehyde dehydrogenase (acetylaldehyde, NAD) | acetaldehyde + H2O + NAD → acetate + 2 H+ + NADH | mitochondrion | 1.2.1.5 | YALI0C03025g or YALI0D07942g or YALI0E00264g or YALI0F04444g | 15256563
aldehyde dehydrogenase (acetylaldehyde, NADP) | acetaldehyde + H2O + NADP(+) → acetate + 2 H+ + NADPH | mitochondrion | 1.2.1.5 | YALI0C03025g or YALI0D07942g or YALI0E00264g or YALI0F04444g | 15256563
aldehyde dehydrogenase (indole-3-acetaldehyde, NAD) | H2O + indol-3-ylacetaldehyde + NAD → 2 H+ + indole-3-acetate + NADH | mitochondrion | 1.2.1.5 | YALI0C03025g or YALI0D07942g or YALI0E00264g or YALI0F04444g | -
aldehyde dehydrogenase (indole-3-acetaldehyde, NADP) | H2O + indol-3-ylacetaldehyde + NADP(+) → 2 H+ + indole-3-acetate + NADPH | cytoplasm | 1.2.1.4 | YALI0C03025g or YALI0D07942g or YALI0E00264g or YALI0F04444g | -
aldehyde dehydrogenase (indole-3-acetaldehyde, NADP) | H2O + indol-3-ylacetaldehyde + NADP(+) → 2 H+ + indole-3-acetate + NADPH | mitochondrion | 1.2.1.5 | YALI0C03025g or YALI0D07942g or YALI0E00264g or YALI0F04444g | 9675847
aldehyde dehydrogenase (phenylacetaldehyde, NAD) | H2O + NAD + phenylacetaldehyde → 2 H+ + NADH + phenylacetic acid | cytoplasm | 1.2.1.3 | YALI0C03025g or YALI0D07942g or YALI0E00264g or YALI0F04444g | 8801420
Aminobutyraldehyde dehydrogenase | 4-aminobutanal + H2O + NAD → gamma-aminobutyrate + 2 H+ + NADH | mitochondrion | 1.2.1.5 | YALI0C03025g or YALI0D07942g or YALI0E00264g or YALI0F04444g | -
poylamine oxidase | H2O + oxygen + N(1)-acetylspermine → hydrogen peroxide + 3-aminopropanal + N(1)-acetylspermidine | cytoplasm | 1.5.3.17 | YALI0B23430g | 12670477
polyamine oxidase | H2O + oxygen + N(1)-acetylspermidine → hydrogen peroxide + 3-aminopropanal + N-acetylputrescine | cytoplasm | 1.5.3.17 | YALI0B23430g | 12670477
aldehyde dehydrogenase (3-aminopropanal, NAD) | H2O + NAD + 3-aminopropanal → beta-alanine + 2 H+ + NADH | cytoplasm | 1.2.1.3 | YALI0C03025g or YALI0D07942g or YALI0E00264g or YALI0F04444g | 12586697
pantothenate synthase | (R)-pantoate + ATP + beta-alanine → (R)-pantothenate + AMP + diphosphate + H+ | cytoplasm | 6.3.2.1 | YALI0B06006g | -
spermidine synthase | putrescine + S-adenosylmethioninamine → 5'-S-methyl-5'-thioadenosine + H+ + spermidine | cytoplasm | 2.5.1.16 | YALI0E04763g or YALI0E33143g | -
spermine synthase | S-adenosylmethioninamine + spermidine → 5'-S-methyl-5'-thioadenosine + H+ + spermine | cytoplasm | 2.5.1.22 | YALI0E04763g or YALI0E33143g | -
poylamine oxidase | H2O + oxygen + spermine → hydrogen peroxide + spermidine + 3-aminopropanal | cytoplasm | 1.5.3.17 | YALI0B23430g | 12670477
acetaldehyde dehydrogenase | acetaldehyde + H2O + NAD → acetate + H+ + NADH | cytoplasm | 1.2.1.3 | YALI0C03025g or YALI0D07942g or YALI0E00264g or YALI0F04444g | -
L-aspartate 1-carboxy-lyase (beta-alanine-forming) | H+ + L-aspartate → beta-alanine + CO2 | cytoplasm | 4.1.1.15 | YALI0F08415g or YALI0C16753g | -
4-aminobutyrate transaminase | 2-oxoglutarate + gamma-aminobutyrate → L-glutamate + succinic semialdehyde | cytoplasm | 2.6.1.19 | YALI0E18238g | 10590462
glutamate decarboxylase | H+ + L-glutamate → CO2 + gamma-aminobutyrate | cytoplasm | 4.1.1.15 | YALI0F08415g | 11031268